2702.472 (emmamglass/bacterialvaginosis_interactions): Exchange and demand reactions
Organism: Gardnerella vaginalis
70 reactions.

Boundary reactions, extracellular, both ways: L-ala-L-his; dAMP; Tetrathionate; Acetyl-ACP; hexadecanoyl-acp; fructoselysine; Selenite; Farnesylfarnesylgeraniol; Oxaloacetate; Ca2+; Cl-; Supraene; Tetradecenoyl-CoA; Sphinganine 1-phosphate; Citrate; Co3+; Dihydropteroate; Selenocysteine; 3MOP; L-met-L-ala; tetracosanoate; TPP; Mg; Malonyl-CoA; Ala-Ala; 3-Methyl-2-oxobutanoate; 6-hydroxymethyl dihydropterin; L-ala-L-gln; UDP-N-acetylglucosamine; FADH2; K+; Farnesyldiphosphate; Na+; Quinolinate; fe3; 5-Methyltetrahydrofolate; Mn2+; L-alanine-D-glutamate-meso-2,6-diaminoheptanedioate-D-alanine; L-Prolinylglycine; Dethiobiotin; Catechol; L-ala-L-leu; H+; methymenaquinol 7; H2O; Sulfite; L-Alanine; L-Arginine; L-Asparagine; L-Aspartate; L-Cysteine; L-Glutamine; L-Glutamate; Glycine; L-Histidine; L-Isoleucine; L-Leucine; L-Lysine; L-Methionine; L-Phenylalanine; L-Proline; L-Serine; L-Threonine; L-Tryptophan; L-Tyrosine; L-Valine; D-Glucose; Co2+; Fe2+.

Boundary reactions, cytosol, leaves the system: Biomass.